Glutamate metabolism in Staphylococcus aureus subsp aureus MRGR3
Subsystem of AGORA2 Staphylococcus aureus subsp aureus MRGR3, a genome-scale metabolic model of Staphylococcus aureus subsp aureus MRGR3, version 2.01. It holds 7 reactions and 8 genes.

1. 1-pyrroline-5-carboxylate dehydrogenase (P5CD), EC 1.5.1.12
   1-Pyrroline-5-carboxylate + 2 H2O + NAD+ → L-glutamate + H+ + NADH  (cytosol)
   Genes: MRGR3_RS10265

2. Glutamine Synthetase (GLNS), EC 6.3.1.2
   ATP + L-glutamate + Ammonium → ADP + L-glutamine + H+ + phosphate  (cytosol)
   Genes: 1137133.3.193_18.peg

3. L-Glutamate:NADP+ oxidoreductase (transaminating) (GLUOX), EC 1.4.1.13
   2 L-glutamate + NADP+ ⇌ 2-Oxoglutarate + L-glutamine + H+ + NADPH  (cytosol)
   Genes: MRGR3_RS15945 and MRGR3_RS15950

4. D-alanine transaminase (ALATA_D), EC 2.6.1.21
   2-Oxoglutarate + D-alanine ⇌ D-Glutamate + Pyruvate  (cytosol)
   Genes: MRGR3_RS07195

5. glutamate racemase (GLUR), EC 5.1.1.3
   D-Glutamate ⇌ L-glutamate  (cytosol)
   Genes: 1137133.3.1263.peg

6. glutamate synthase (NADH2) (GLUSx), EC 1.4.1.13
   2-Oxoglutarate + L-glutamine + H+ + NADH → 2 L-glutamate + NAD+  (cytosol)
   Genes: 1137133.3.2301_1.peg or 1137133.3.2302_2.peg

7. 1-pyrroline-5-carboxylate dehydrogenase (PUTA3), EC 1.5.1.12
   L-Glutamate 5-semialdehyde + H2O + NAD+ → L-glutamate + 2 H+ + NADH  (cytosol)
   Genes: MRGR3_RS10265